One subsystem of . (ModelSEED/MicrobiomeNotebooks), a genome-scale metabolic model of Amedibacillus dolichus DSM 3991: 11 reactions and 10 genes.
The model file names no subsystems; reactions are grouped by the subsystem or pathway that their identifiers have in BiGG, VMH, KEGG or MetaCyc, so a group may be only a fragment of its pathway.

- ATP + meso-2,6-Diaminopimelate + UDP-N-acetylmuramoyl-L-alanyl-D-glutamate -> ADP + Phosphate + H+ + UDP-N-acetylmuramoyl-L-alanyl-D-gamma-glutamyl-meso-2-6-diaminopimelate in the cytosol. UDP-N-acetylmuramoyl-L-alanyl-D-glutamate:(L)-meso-2,6-diaminoheptanedioate gamma-ligase (ADP-forming) (EC 6.3.2.13), encoded by OAGBLH_04555.
- ATP + Ala-Ala + UDP-N-acetylmuramoyl-L-alanyl-D-gamma-glutamyl-meso-2-6-diaminopimelate -> ADP + Phosphate + H+ + UDP-N-acetylmuramoyl-L-alanyl-D-glutamyl-6-carboxy-L-lysyl-D-alanyl- D-alanine in the cytosol. UDP-N-acetylmuramoyl-L-alanyl-D-glutamyl-meso-2,6-diaminoheptanedioate:D-alanyl-D-alanine ligase(ADP-forming) (EC 6.3.2.10, 6.3.2.15), encoded by OAGBLH_02745 or OAGBLH_10955.
- H2O + NADP + meso-2,6-Diaminopimelate <-> NADPH + NH3 + H+ + L-2-Amino-6-oxopimelate in the cytosol. meso-2,6-diaminoheptanedioate:NADP+ oxidoreductase (deaminating) (EC 1.4.1.16), encoded by OAGBLH_06900.
- L-2-Amino-6-oxopimelate -> H2O + H+ + tetrahydrodipicolinate in the cytosol. rxn03012 (EC 3.5.99.-), no gene assigned.
- NADP + tetrahydrodipicolinate <-> NADPH + H+ + Dihydrodipicolinate in the cytosol. 2,3,4,5-Tetrahydrodipicolinate:NADP+ oxidoreductase (EC 1.3.1.26), encoded by OAGBLH_00420.
- H2O + NADP + tetrahydrodipicolinate <-> NADPH + H+ + (2S,4S)-4-Hydroxy-2,3,4,5-tetrahydrodipicolinate in the cytosol. 2,3,4,5-tetrahydrodipicolinate:NADP+ 4-oxidoreductase, encoded by OAGBLH_00420.
- H2O + NAD + tetrahydrodipicolinate <-> NADH + H+ + (2S,4S)-4-Hydroxy-2,3,4,5-tetrahydrodipicolinate in the cytosol. 2,3,4,5-tetrahydrodipicolinate:NAD+ 4-oxidoreductase (EC 1.17.1.8), encoded by OAGBLH_00420.
- H+ + meso-2,6-Diaminopimelate -> CO2 + L-Lysine in the cytosol. meso-2,6-diaminoheptanedioate carboxy-lyase (L-lysine-forming) (EC 4.1.1.20), encoded by OAGBLH_00410.
- H2O + N-Succinyl-L-2,6-diaminopimelate <-> Succinate + LL-2,6-Diaminopimelate in the cytosol. N-Succinyl-LL-2,6-diaminoheptanedioate amidohydrolase (EC 3.5.1.18), encoded by OAGBLH_01250.
- Pyruvate + L-Aspartate4-semialdehyde -> H2O + H+ + (2S,4S)-4-Hydroxy-2,3,4,5-tetrahydrodipicolinate in the cytosol. L-aspartate-4-semialdehyde hydro-lyase [adding pyruvate and cyclizing; (2S,4S)-4-hydroxy-2,3,4,5-tetrahydrodipicolinate-forming] (EC 4.3.3.7), encoded by (OAGBLH_00415 or OAGBLH_04960 or OAGBLH_09395) and OAGBLH_09395.
- L-2-Aminoadipate + 2-Oxoglutarate -> 2-Oxoadipate + L-Glutamate in the cytosol. L-2-Aminoadipate:2-oxoglutarate aminotransferase (EC 2.6.1.39), no gene assigned.

Subsystem: Lysine biosynthesis